One subsystem of BiGGr 562_50217, a genome-scale metabolic model of Escherichia coli (genome 562.50217): 14 reactions and 9 genes.
The model file names no subsystems; reactions are grouped by the subsystem or pathway that their identifiers have in BiGG, VMH, KEGG or MetaCyc, so a group may be only a fragment of its pathway.

reaction | equation | compartment | EC | gene rule | PMID
homoserine O-succinyltransferase | L-homoserine + succinyl-CoA(5-) → coenzyme A(4-) + O-succinyl-L-homoserinate(1-) | cytosol | 2.3.1.46 | CPHJICIB_01291 | -
L-amino acid N-acyltransferase | acetyl-CoA(4-) + L-methionine ⇌ N-acetyl-L-methionine(1-) + coenzyme A(4-) + hydron | cytosol | - | CPHJICIB_03994 | -
O-succinylhomoserine lyase (L-cysteine) | L-cysteine zwitterion + O-succinyl-L-homoserinate(1-) → L-cystathionine + hydron + succinate(2-) | cytosol | 2.5.1.48 | CPHJICIB_01365 | -
cystathionine b-lyase | L-cystathionine + H2O → L-homocysteine zwitterion + ammonium + pyruvate | cytosol | 4.4.1.8 | CPHJICIB_02308 or CPHJICIB_03840 | -
homocysteine S-methyltransferase | (S)-S-adenosyl-L-methionine + L-homocysteine zwitterion → S-adenosyl-L-homocysteine zwitterion + hydron + L-methionine | cytosol | 2.1.1, 2.1.1.10 | GAP | -
S-adenosylhomocysteine nucleosidase | S-adenosyl-L-homocysteine zwitterion + H2O → adenine + S-(5-deoxy-D-ribos-5-yl)-L-homocysteine | cytosol | 3.2.2.9 | CPHJICIB_00719 | -
S-ribosylhomocysteine cleavage enzyme | S-(5-deoxy-D-ribos-5-yl)-L-homocysteine → (S)-4,5-dihydroxypentane-2,3-dione + L-homocysteine zwitterion | cytosol | 4.4.1.21 | CPHJICIB_02660 | -
4,5-dihydroxy-2,3-pentanedione cyclization (spontaneous) | (S)-4,5-dihydroxypentane-2,3-dione → (2R,4S)-2-methyl-2,4-dihydroxydihydrofuran-3-one | cytosol | - | none (spontaneous) | -
(2R,4S)-2-methyl-2,3,3,4-tetrahydroxytetrahydrofuran synthesis (spontaneous) | H2O + (2R,4S)-2-methyl-2,4-dihydroxydihydrofuran-3-one → (2R,4S)-2-methyltetrahydrofuran-2,3,3,4-tetrol | cytosol | - | none (spontaneous) | -
autoinducer-2 kinase | ATP(4-) + (S)-4,5-dihydroxypentane-2,3-dione → ADP(3-) + (2S)-2-hydroxy-3,4-diketopentyl phosphate(2-) + hydron | cytosol | - | GAP | -
Homocysteine Methyltransferase | L-homocysteine zwitterion + S-methyl-L-methionine → hydron + 2 L-methionine | cytosol | 2.1.1.10 | GAP | -
methionine adenosyltransferase | ATP(4-) + H2O + L-methionine → (S)-S-adenosyl-L-methionine + phosphate + diphosphate(3-) | cytosol | 2.5.1.6 | CPHJICIB_02399 | -
methionine oxidation (spontaneous) | hydrogen peroxide + L-methionine → H2O + L-methionine (S)-S-oxide | cytosol | - | none (spontaneous) | -
methionine oxidation 2 (spontaneous) | hydrogen peroxide + L-methionine → H2O + L-methionine (R)-S-oxide | cytosol | - | none (spontaneous) | -

Subsystem: Methionine Metabolism